One subsystem of 2702.96 (emmamglass/bacterialvaginosis_interactions), a genome-scale metabolic model of Gardnerella vaginalis: 11 reactions and 9 genes.
The model file names no subsystems; reactions are grouped by the subsystem or pathway that their identifiers have in BiGG, VMH, KEGG or MetaCyc, so a group may be only a fragment of its pathway.
The model names genes by KEGG entries, such as bang:BBAG_1461. These are probably homologs, not this organism's own genes.

reaction | equation | compartment | EC | gene rule | PMID
ATP:pantothenate 4'-phosphotransferase | Pantetheine + ATP <=> Phosphopantetheine + ADP + H+ | cytosol | 2.7.1.33, 2.7.1.34 | bang:BBAG_1461 | -
Pantetheine-Phosphate Adenylyltransferase | ATP + Phosphopantetheine => Dephospho-CoA + PPi | cytosol | 2.7.7.3 | bast:BAST_0346 | -
Dephospho-Coa Kinase | ATP + Dephospho-CoA => ADP + CoA + H+ | cytosol | 2.7.1.24 | pdo:PSDT_0930 | -
ATP:pantothenate 4'-phosphotransferase | N-Pantothenoylcysteine + ATP <=> (R)-4'-Phosphopantothenoyl-L-cysteine + ADP + H+ | cytosol | 2.7.1.33 | bang:BBAG_1461 | -
Acetolactate Synthase | 2 Pyruvate + H+ => ALCTT + CO2 | cytosol | 2.2.1.6 | bsca:BBSC_2168 or btp:D805_0308 | -
2,3-Dihydroxy-3-Methylbutanoate:Nadp+ Oxidoreductase (Isomerizing) | NADPH + H+ + ALCTT <=> NADP + 2,3-Dihydroxy-isovalerate | cytosol | 1.1.1.86 | bbv:HMPREF9228_0108 | -
2,3-Dihydroxy-3-methylbutanoate hydro-lyase | 2,3-Dihydroxy-isovalerate => H2O + 3-Methyl-2-oxobutanoate | cytosol | 4.2.1.9 | bpsp:AH67_03480 | -
CoA:apo-[acyl-carrier-protein] pantetheinephosphotransferase | apo-ACP + CoA <=> ACP + Adenosine 3-5-bisphosphate | cytosol | 2.7.8.-, 2.7.8.7 | bast:BAST_1437 | -
(R)-Pantoate:NADP+ 2-oxidoreductase | Pantoate + NADP <=> 2-Dehydropantoate + NADPH + H+ | cytosol | 1.1.1.169 | gva:HMPREF0424_1333 | -
(R)-pantetheine amidohydrolase | H2O + Pantetheine <=> Cysteamine + PAN | cytosol | 3.5.1.92 | - | -
ATP:pantothenate 4'-phosphotransferase | PAN + ATP <=> 4-phosphopantothenate + ADP + H+ | cytosol | 2.7.1.33 | bang:BBAG_1461 | -

Genes: bpsp:AH67_03480, bang:BBAG_1461, bast:BAST_0346, bsca:BBSC_2168, btp:D805_0308, bast:BAST_1437, pdo:PSDT_0930, bbv:HMPREF9228_0108, gva:HMPREF0424_1333

Subsystem: Pantothenate and CoA biosynthesis